One subsystem of Model Exported from COBRA Toolbox (beggi9/ElAA4), a genome-scale metabolic model of an organism or community that the file does not name: 10 reactions and 12 genes.

reaction | equation | compartment | EC | gene rule | PMID
S-adenosylhomocysteine nucleosidase | H2O + S-Adenosyl-L-homocysteine → Adenine + S-Ribosyl-L-homocysteine | cytoplasm | 3.2.2.9 | COBRAProtein64 [BUE86_RS10465] | -
S-ribosylhomocysteine cleavage enzyme | S-Ribosyl-L-homocysteine → 4,5-dihydroxy-2,3-pentanedione + L-Homocysteine | cytoplasm | 4.4.1.21 | COBRAProtein1148 [BUE86_RS19625] | -
Autoinducer-2 kinase | ATP + 4,5-dihydroxy-2,3-pentanedione → H+ + ADP + (4S)-4-hydroxy-5-phosphonooxypentane-2,3-dione | cytoplasm | - | COBRAProtein178 [BUE86_RS17645] | -
Phospho-AI-2 isomerase | (4S)-4-hydroxy-5-phosphonooxypentane-2,3-dione → 3-hydroxy-5-phosphonooxypentane-2,4-dione | cytoplasm | - | COBRAProtein1044 [BUE86_RS17680] | -
3-hydroxy-2,4-pentadione 5-phosphate thiolase | CoA + 3-hydroxy-5-phosphonooxypentane-2,4-dione → Acetyl-CoA + Dihydroxyacetone phosphate | cytoplasm | - | COBRAProtein1045 [BUE86_RS17675] | -
Methionine synthase | L-Homocysteine + 5-Methyltetrahydrofolate → H+ + 5,6,7,8-Tetrahydrofolate + L-Methionine | cytoplasm | 2.1.1.13 | COBRAProtein896 [BUE86_RS13100] or COBRAProtein897 [BUE86_RS15360] | -
Methionine adenosyltransferase | H2O + ATP + L-Methionine → Diphosphate + Phosphate + S-Adenosyl-L-methionine | cytoplasm | 2.5.1.6 | COBRAProtein891 [BUE86_RS18430] | -
Homoserine O-succinyltransferase | Succinyl-CoA + L-Homoserine → CoA + O-Succinyl-L-homoserine | cytoplasm | 2.3.1.46 | COBRAProtein784 [BUE86_RS13125] | -
O-succinylhomoserine lyase (L-cysteine) | L-Cysteine + O-Succinyl-L-homoserine → H+ + Succinate + L-Cystathionine | cytoplasm | 2.5.1.48 | COBRAProtein1195 [BUE86_RS14930] | -
Cystathionine b-lyase | H2O + L-Cystathionine → Pyruvate + Ammonium + L-Homocysteine | cytoplasm | 4.4.1.8 | COBRAProtein439 [BUE86_RS18170] or COBRAProtein444 [BUE86_RS04475] | -

Subsystem: Methionine Metabolism